Lactobacillus taiwanensis strain 609h (Tjmoutinho/Lactobacillus): Ubiquinone and other terpenoid-quinone biosynthesis
Organism: Lactobacillus taiwanensis
7 reactions and 1 gene.
The model file names no subsystems; reactions are grouped by the subsystem or pathway that their identifiers have in BiGG, VMH, KEGG or MetaCyc, so a group may be only a fragment of its pathway.

1. L-Tyrosine:2-oxoglutarate aminotransferase (rxn00527_c), EC 2.6.1.1, 2.6.1.5, 2.6.1.57
   2-Oxoglutarate + L-Tyrosine ⇌ L-Glutamate + p-hydroxyphenylpyruvate  (cytosol)
   Genes: 508451_._6_._peg_._2186

2. S-adenosyl-L-methionine:3-(all-trans-octaprenyl)benzene-1,2-diol 2-O-methyltransferase (rxn03395_c), EC 2.1.1.222
   S-Adenosyl-L-methionine + 2-Octaprenyl-6-hydroxyphenol → S-Adenosyl-homocysteine + H+ + 2-Octaprenyl-6-methoxyphenol  (cytosol)

3. rxn03397_c, EC 2.1.1.201
   S-Adenosyl-L-methionine + 2-Octaprenyl-6-methoxy-1,4-benzoquinone → S-Adenosyl-homocysteine + H+ + 2-Octaprenyl-3-methyl-6-methoxy-1,4-benzoquinone  (cytosol)

4. 2-Octaprenyl-3-methyl-6-methoxy-1,4-benzoquinone ,NADPH2:oxygen oxidoreductase (rxn04139_c), EC 1.14.13.-
   NADPH + O2 + H+ + 2-Octaprenyl-3-methyl-6-methoxy-1,4-benzoquinone → H2O + NADP + 2-Octaprenyl-3-methyl-5-hydroxy-6-methoxy-1,4-benzoquinone  (cytosol)

5. 3-demethylubiquinone-9 3-o-methyltransferase (rxn11946_c), EC 2.1.1.64
   S-Adenosyl-L-methionine + 2-Octaprenyl-3-methyl-5-hydroxy-6-methoxy-1,4-benzoquinone → S-Adenosyl-homocysteine + H+ + Ubiquinone-8  (cytosol)

6. all-trans-octaprenyl-diphosphate:4-hydroxybenzoate 3-octaprenyltransferase (rxn03893_c), EC 2.5.1.-, 2.5.1.39
   4-Hydroxybenzoate + Farnesylfarnesylgeraniol → PPi + H+ + 3-Octaprenyl-4-hydroxybenzoate  (cytosol)

7. 3-octaprenyl-4-hydroxybenzoate carboxy-lyase (rxn03393_c), EC 4.1.1.-
   H+ + 3-Octaprenyl-4-hydroxybenzoate → CO2 + 2-Octaprenylphenol  (cytosol)